A KEGG organism pathway
Organism: Stenotrophomonas sp. KCTC 12332 (Prokaryotes > Bacteria > other Gammaproteobacteria > Stenotrophomonas)
Genes are placed on KEGG's reference pathway by orthology. The organism may not use every step.

Reaction sequence 1
1. Sulfate => Adenylyl sulfate. ATP + Sulfate <=> Diphosphate + Adenylyl sulfate (R00529, EC 2.7.7.4). Catalysed by bifunctional enzyme CysN/CysC: AXG53_05000; sulfate adenylyltransferase subunit 2: AXG53_05005.
2. Adenylyl sulfate => 3'-Phosphoadenylyl sulfate. ATP + Adenylyl sulfate <=> ADP + 3'-Phosphoadenylyl sulfate (R00509, EC 2.7.1.25). Catalysed by bifunctional enzyme CysN/CysC: AXG53_05000.
3. 3'-Phosphoadenylyl sulfate => Sulfite. Thioredoxin + 3'-Phosphoadenylyl sulfate <=> Thioredoxin disulfide + Sulfite + Adenosine 3',5'-bisphosphate (R02021, EC 1.8.4.8). Catalysed by phosphoadenosine phosphosulfate reductase: AXG53_05020.
4. Sulfite => Hydrogen sulfide. Hydrogen sulfide + 3 NADP+ + 3 H2O <=> Sulfite + 3 NADPH + 3 H+ (R00858, EC 1.8.1.2). Catalysed by sulfite reductase (NADPH) flavoprotein alpha-component: AXG53_05010, AXG53_12200; sulfite reductase (NADPH) hemoprotein beta-component: AXG53_05015.

Further reactions
Hydrogen sulfide => L-Cysteine. O-Acetyl-L-serine + Hydrogen sulfide <=> L-Cysteine + Acetate (R00897, EC 2.5.1.47). Catalysed by cysteine synthase: AXG53_05045, AXG53_06580.

This pathway is Sulfur cycle - Stenotrophomonas sp. KCTC 12332.
KEGG pathway stek01320
Class: Pathway map

Sulfur is one of the six most common chemical elements CHNOPS that constitute living organisms. This map shows a biogeochemical cycle of sulfur compounds and how different microorganisms are responsible for chemical transformations under different environments including atmospheric, hydrospheric and lithospheric environments. Details of chemical reactions and responsible enzymes are shown in map00920 for Sulfur metabolism. Here chemical transformations are represented by KEGG modules, including sulfur reduction from elemental sulfur to hydrogen sulfide by sulfur-reducing bacteria and archaea, sulfide oxidation from hydrogen sulfide to elemental sulfur by sulfur-oxidizing phototrophs, sulfur oxidataion from thiosulfate to sulfate by sulfur-oxidizing chemotrophs, dissimilatory sulfate reduction by sulfate-reducing bacteria and archaea, and assimilatory sulfate reduction by both prokaryotes and eukaryotes excluding animals.

Modules complete in this genome
Assimilatory sulfate reduction, sulfate => H2S (M00176)
